Organism: Rattus norvegicus
Category: Metabolic

Description
A triglyceride (TG, triacylglycerol, TAG, or triacylglyceride) is an ester derived from glycerol and three fatty acids. Triglycerides are the main constituents of body fat in humans and other animals, as well as vegetable fat. They are also present in the blood to enable the bidirectional transference of adipose fat and blood glucose from the liver, and are a major component of human skin oils (Wikipedia). De novo biosynthesis of triglycerides is also known as the phosphatidic acid pathway, and it is mainly associated with the liver and adipose tissue. All membrane-localized enzymes are coloured dark green in the image. First, dihydroxyacetone phosphate (or glycerone phosphate) from glycolysis is used by the cytosolic enzyme glycerol-3-phosphate dehydrogenase [NAD(+)] to synthesize sn-glycerol 3-phosphate. Second, the mitochondrial outer membrane enzyme glycerol-3-phosphate acyltransferase esterifies an acyl-group to the sn-1 position of sn-glycerol 3-phosphate to form 1-acyl-sn-glycerol 3-phosphate (lysophosphatidic acid or LPA). The next three steps are localized to the endoplasmic reticulum membrane. The enzyme 1-acyl-sn-glycerol-3-phosphate acyltransferase converts LPA into phosphatidic acid (1,2-diacyl-sn-glycerol 3-phosphate) by esterifying an acyl-group to the sn-2 position of the glycerol backbone. Next, magnesium-dependent phosphatidate phosphatase catalyzes the conversion of phosphatidic acid into diacylglycerol. Last, the enzyme diacylglycerol O-acyltransferase synthesizes triacylglycerol from diacylglycerol and a fatty acyl-CoA.

Steps
1. NADH + Dihydroxyacetone phosphate + Hydrogen Ion => NAD + Glycerol 3-phosphate; catalysed by Glycerol-3-phosphate dehydrogenase [NAD(+)], cytoplasmic (Gpd1l)
2. Docosanoyl-CoA + Glycerol 3-phosphate => Coenzyme A + LPA(22:0/0:0); catalysed by Glycerol-3-phosphate acyltransferase 2, mitochondrial (Gpat2)
3. Transport: LPA(22:0/0:0) [Mitochondrial Outer Membrane] => LPA(22:0/0:0) [Endoplasmic Reticulum Membrane]
4. Lauroyl-CoA + LPA(22:0/0:0) => Coenzyme A + PA(22:0/12:0); catalysed by 1-acylglycerol-3-phosphate O-acyltransferase 1
5. Water + PA(22:0/12:0) => DG(22:0/12:0/0:0) + Phosphate; catalysed by Lipin 2
6. DG(22:0/12:0/0:0) + Isotetradecanoyl-CoA => Coenzyme A + TG(22:0/12:0/i-14:0); catalysed by Diacylglycerol O-acyltransferase (Dgat1)

Linked pathways
Glycolysis via Dihydroxyacetone phosphate

Proteins
Glycerol-3-phosphate dehydrogenase [NAD(+)] (Gpd1l, D3ZAP9); Glycerol-3-phosphate acyltransferase 2, mitochondrial (Gpat2, D3ZI76); 1-acylglycerol-3-phosphate O-acyltransferase 1; Lipin 2; Diacylglycerol O-acyltransferase 1 (Dgat1, Q9ERM3)

Metabolites
Coenzyme A; DG(22:0/12:0/0:0); Dihydroxyacetone phosphate; Docosanoyl-CoA; Glycerol 3-phosphate; Hydrogen Ion; Isotetradecanoyl-CoA; LPA(22:0/0:0); Lauroyl-CoA; NAD; NADH; PA(22:0/12:0); Phosphate; TG(22:0/12:0/i-14:0); Water

Pathway: De Novo Triacylglycerol Biosynthesis TG(22:0/12:0/i-14:0) (SMP0106060, PW107101)